One subsystem of 1177117.3 (emmamglass/ProbioticsAndWomensHealth), a genome-scale metabolic model of Vreelandella stevensii S18214: 39 reactions and 52 genes.
The model file names no subsystems; reactions are grouped by the subsystem or pathway that their identifiers have in BiGG, VMH, KEGG or MetaCyc, so a group may be only a fragment of its pathway.
Identifiers like lha:LHA_1620 are KEGG genes, often of other species, which seem to stand in for this genome's matching genes.

- 4-Guanidinobutanamide + H2O → 4-Guanidinobutanoate + NH3 in the cytosol. 4-Guanidinobutanamide amidohydrolase (EC 3.5.1.4), encoded by lha:LHA_1620 or hhh:CLM76_17490 or lagg:B0E33_10030 or vei:Veis_0353 or mvq:MYVA_1393.
- Creatinine + H2O + H+ ⇌ N-Methylhydantoin + NH3 in the cytosol. Creatinine iminohydrolase (EC 3.5.4.1, 3.5.4.21), encoded by sfa:Sfla_2548 or hhh:CLM76_07895.
- 2,5-Dioxopentanoate + NH3 → 1-Pyrroline-4-hydroxy-2-carboxylate + H2O + H+ in the cytosol. 1-Pyrroline-4-hydroxy-2-carboxylate aminohydrolase (decyclizing) (EC 3.5.4.22), encoded by ncb:C0V82_25895.
- (2S,4R)-2-amino-4-hydroxypentanedioate + 2-Oxoglutarate ⇌ (2R)-2-hydroxy-4-oxopentanedioate + L-Glutamate in the cytosol. L-erythro-4-Hydroxyglutamate:2-oxoglutarate aminotransferase (EC 2.6.1.1, 2.6.1.23), encoded by hxa:Halxa_2643 or hhh:CLM76_14265.
- Acetyl-CoA + L-Glutamate → N-Acetyl-L-glutamate + CoA + H+ in the cytosol. Amino-Acid N-Acetyltransferase (EC 2.3.1.1), encoded by pswu:SY83_14575 or dsy:DSY1415 or hhh:CLM76_16805 or rbn:RBXJA2T_00809 or hco:LOKO_00535 or cez:CBP52_01170 or hhh:CLM76_10105.
- ATP + N-Acetyl-L-glutamate ⇌ n-acetylglutamyl-phosphate + ADP in the cytosol. ACETYLGLUTKIN-RXN (EC 2.7.2.8), encoded by hhh:CLM76_08395.
- NADPH + H+ + n-acetylglutamyl-phosphate ⇌ 2-Acetamido-5-oxopentanoate + NADP + Phosphate in the cytosol. N-Acetyl-G-Glutamyl-Phosphate Reductase, Irreversible, Mitochondrial (EC 1.2.1.38), encoded by hhh:CLM76_05495.
- 2-Oxoglutarate + N-Acetylornithine ⇌ L-Glutamate + 2-Acetamido-5-oxopentanoate in the cytosol. 2-N-acetyl-L-ornithine:2-oxoglutarate 5-aminotransferase (EC 2.6.1.11), encoded by hhh:CLM76_00960.
- N-Succinyl-L-glutamate + H2O ⇌ L-Glutamate + Succinate in the cytosol. N-Succinyl-L-Glutamate Amidohydrolase (EC 3.5.1.96), encoded by hhh:CLM76_00330.
- L-Glutamate + N-Acetylornithine ⇌ Ornithine + N-Acetyl-L-glutamate in the cytosol. 2-N-acetyl-L-ornithine:L-glutamate N-acetyltransferase (EC 2.3.1.35), encoded by hhh:CLM76_16805.
- Ornithine → L-Proline + NH3 in the cytosol. L-Ornithine Ammonia-Lyase (Cyclizing; L-Proline-Forming) (EC 4.3.1.12), encoded by plum:A4R40_15210.
- NADP + L-Proline ⇌ 1-Pyrroline-5-carboxylate + NADPH + 2 H+ in the cytosol. 1-pyrroline-5-carboxylate reductase (EC 1.5.1.2), encoded by hhh:CLM76_03520 or aka:TKWG_11425.
- NAD + L-Proline ⇌ NADH + 2 H+ + 1-Pyrroline-5-carboxylate in the cytosol. 1-pyrroline-5-carboxylate reductase (EC 1.5.1.2), encoded by hhh:CLM76_03520 or aka:TKWG_11425.
- N-Acetylornithine + H2O ⇌ Acetate + Ornithine in the cytosol. 2-N-acetyl-L-ornithine amidohydrolase (EC 3.5.1.14, 3.5.1.16), encoded by hvn:EI420_01240.
- N-Acetyl-L-citrulline + H2O ⇌ Citrulline + Acetate in the cytosol. N-acetyl-L-citrulline amidohydrolase (EC 3.5.1.16), encoded by hvn:EI420_01240.
- Ornithine + Carbamoylphosphate → Phosphate + H+ + Citrulline in the cytosol. Carbamoyl-phosphate:L-ornithine carbamoyltransferase (EC 2.1.3.3), encoded by stq:Spith_0607 or hhh:CLM76_12780.
- Ornithine + H+ → CO2 + Putrescine in the cytosol. Ornithine Decarboxylase (EC 4.1.1.17), encoded by nsh:GXM_10276.
- Putrescine + Acetyl-CoA → N-Acetylputrescine + CoA + H+ in the cytosol. Acetyl-Coa:Putrescine N-Acetyltransferase (EC 2.3.1.57), encoded by hhh:CLM76_10390.
- ATP + L-Glutamate ⇌ ADP + L-Glutamyl 5-phosphate in the cytosol. ATP-L-glutamate 5-phosphotransferase (EC 2.7.2.11), encoded by hhh:CLM76_03930.
- L-Glutamyl 5-phosphate + NADPH + H+ → L-Glutamate5-semialdehyde + NADP + Phosphate in the cytosol. Glutamate-5-Semialdehyde Dehydrogenase, Glyoxysome (EC 1.2.1.41), encoded by hhh:CLM76_13880.
- H2O + NAD + L-Glutamate5-semialdehyde ⇌ NADH + L-Glutamate + 2 H+ in the cytosol. L-Glutamate 5-semialdehyde:NAD+ oxidoreductase (EC 1.2.1.88, 1.5.1.12), encoded by hhh:CLM76_13215.
- N4-Acetylaminobutanal + H2O + NAD ⇌ 4-Acetamidobutanoate + NADH + 2 H+ in the cytosol. N4-Acetylaminobutanal:NAD+ oxidoreductase (EC 1.2.1.3), encoded by ham:HALO0036 or hhh:CLM76_07590 or bxe:Bxe_A0172.
- 4-Aminobutanal + H2O + NADP ⇌ GABA + NADPH + 2 H+ in the cytosol. 4-Aminobutyraldehyde:NAD+ oxidoreductase (EC 1.2.1.3), encoded by ham:HALO0036 or hhh:CLM76_07590 or bxe:Bxe_A0172.
- H2O + NAD + 4-Aminobutanal ⇌ NADH + 2 H+ + GABA in the cytosol. 1-pyrroline dehydrogenase (EC 1.2.1.-, 1.2.1.19, 1.2.1.3), encoded by ham:HALO0036 or hhh:CLM76_07590 or bxe:Bxe_A0172.
- Creatinine + H2O ⇌ Creatine in the cytosol. Creatinine amidohydrolase (EC 3.5.2.10), encoded by hhh:CLM76_11105.
- L-Arginine + H+ ⇌ CO2 + Agmatine in the cytosol. ARGDC (EC 4.1.1.19), encoded by hhh:CLM76_02830.
- Agmatine + H2O → N-Carbamoylputrescine + NH3 in the cytosol. AGMATINE-DEIMINASE-RXN (EC 3.5.3.12), encoded by geb:GM18_2329.
- N-Carbamoylputrescine + H2O + 2 H+ → CO2 + NH3 + Putrescine in the cytosol. N-Carbamoylputrescine amidohydrolase (EC 3.5.1.53), encoded by hhh:CLM76_16795.
- H2O + Agmatine → Urea + Putrescine in the cytosol. Agmatinase (EC 3.5.3.11), encoded by hhh:CLM76_07275.
- ATP + Urea + H2CO3 ⇌ ADP + Phosphate + H+ + Allophanate in the cytosol. Urea:carbon-dioxide ligase (ADP-forming) (EC 6.3.4.6), encoded by hhh:CLM76_17320 or haa:A5892_09555.
- Allophanate + H2O + 3 H+ → 2 NH3 + 2 CO2 in the cytosol. Urea-1-carboxylate amidohydrolase (EC 3.5.1.54), encoded by hhh:CLM76_17335 or ndp:E2C04_14660 or rsp:RSP_3449 or mthn:4412656_02192.
- L-Arginine + Succinyl-CoA → CoA + H+ + N2-Succinyl-L-arginine in the cytosol. Succinyl-Coa:L-Arginine N2-Succinyltransferase (EC 2.3.1.109), encoded by hhh:CLM76_00955 or hhh:CLM76_00950.
- N2-Succinyl-L-arginine + 2 H2O + 2 H+ → N2-Succinyl-L-ornithine + CO2 + 2 NH3 in the cytosol. N2-Succinyl-L-Arginine Iminohydrolase (Decarboxylating) (EC 2.6.1.69, 3.5.3.23), encoded by hhh:CLM76_00940.
- gamma-L-Glutamylputrescine + H2O + O2 → gamma-glutamyl-gamma-butyraldehyde + NH3 + H2O2 in the cytosol. rxn05124 (EC 1.4.3.-, 1.4.3.M3), encoded by gsn:YC6258_05299.
- trans-4-Hydroxy-L-proline + NAD ⇌ 3-Hydroxy-L-1-pyrroline-5-carboxylate + NADH + 2 H+ in the cytosol. HPROa (EC 1.5.1.2), encoded by hhh:CLM76_03520 or aka:TKWG_11425.
- NADP + trans-4-Hydroxy-L-proline ⇌ NADPH + 2 H+ + 3-Hydroxy-L-1-pyrroline-5-carboxylate in the cytosol. L-hydroxyproline dehydrogenase (NADP) (EC 1.5.1.2), encoded by hhh:CLM76_03520 or aka:TKWG_11425.
- N-Succinyl-L-glutamate 5-semialdehyde + H2O + NAD ⇌ NADH + 2 H+ + N-Succinyl-L-glutamate in the cytosol. N-Succinyl-L-Glutamate 5-Semialdehyde:Nad+ Oxidoreductase (EC 1.2.1.-, 1.2.1.71), encoded by hhh:CLM76_00945.
- trans-L-3-Hydroxyproline ⇌ 1-Pyrroline-2-carboxylate + H2O in the cytosol. trans-L-3-Hydroxyproline hydro-lyase (EC 4.2.1.77), encoded by hhh:CLM76_00690.
- 4-Hydroxy-L-glutamate + NADH + 2 H+ ⇌ L-4-Hydroxyglutamatesemialdehyde + H2O + NAD in the cytosol. L-erythro-4-Hydroxyglutamate:NAD+ oxidoreductase (EC 1.5.1.12, 1.5.99.8), encoded by hhh:CLM76_13215.

Genes: hhh:CLM76_17335, ndp:E2C04_14660, rsp:RSP_3449, mthn:4412656_02192, lha:LHA_1620, hhh:CLM76_17490, lagg:B0E33_10030, vei:Veis_0353, mvq:MYVA_1393, sfa:Sfla_2548, hhh:CLM76_07895, ncb:C0V82_25895, pswu:SY83_14575, dsy:DSY1415, hhh:CLM76_16805, rbn:RBXJA2T_00809, hco:LOKO_00535, cez:CBP52_01170, hhh:CLM76_10105, hhh:CLM76_13880, hhh:CLM76_00330, plum:A4R40_15210, geb:GM18_2329, hxa:Halxa_2643, hhh:CLM76_14265, ham:HALO0036, hhh:CLM76_07590, bxe:Bxe_A0172, hvn:EI420_01240, hhh:CLM76_08395, hhh:CLM76_05495, hhh:CLM76_11105, stq:Spith_0607, hhh:CLM76_12780, hhh:CLM76_10390, hhh:CLM76_17320, haa:A5892_09555, hhh:CLM76_00940, hhh:CLM76_07275, hhh:CLM76_02830, hhh:CLM76_00955, hhh:CLM76_00950, gsn:YC6258_05299, hhh:CLM76_00960, hhh:CLM76_16795, hhh:CLM76_03520, aka:TKWG_11425, hhh:CLM76_00945, nsh:GXM_10276, hhh:CLM76_03930, hhh:CLM76_00690, hhh:CLM76_13215

Subsystem: Arginine and proline metabolism